Cardiolipin Biosynthesis CL(a-13:0/i-16:0/i-21:0/a-13:0) (SMP0046815, PW047721)

Organism: Homo sapiens
Category: Disease

Reactions and transport
1. NADH + Dihydroxyacetone phosphate + Hydrogen Ion => NAD + Glycerol 3-phosphate; catalyst: Glycerol-3-phosphate dehydrogenase [NAD(+)], cytoplasmic (GPD1)
2. Anteisotridecanoyl-CoA + Glycerol 3-phosphate => Coenzyme A + LPA(a-13:0/0:0); catalyst: Glycerol-3-phosphate acyltransferase 1, mitochondrial (GPAM)
3. Isohexadecanoyl-CoA + LPA(a-13:0/0:0) => Coenzyme A + PA(a-13:0/i-16:0); catalyst: 1-acyl-sn-glycerol-3-phosphate acyltransferase epsilon (AGPAT5)
4. Cytidine triphosphate + PA(a-13:0/i-16:0) => CDP-DG(a-13:0/i-16:0) + Pyrophosphate; catalyst: Phosphatidate cytidylyltransferase 2 (CDS2); EC 2.7.7.41
5. CDP-DG(a-13:0/i-16:0) + Glycerol 3-phosphate => Cytidine monophosphate + PGP(a-13:0/i-16:0); catalyst: CDP-diacylglycerol--glycerol-3-phosphate 3-phosphatidyltransferase, mitochondrial (PGS1); EC 2.7.8.5
6. Water + PGP(a-13:0/i-16:0) => Phosphate + PG(a-13:0/i-16:0); catalyst: Phosphatidylglycerophosphatase and protein-tyrosine phosphatase 1 (PTPMT1)
7. CDP-DG(i-21:0/a-13:0) + PG(a-13:0/i-16:0) => Cytidine monophosphate + CL(a-13:0/i-16:0/i-21:0/a-13:0); catalyst: Cardiolipin synthase (CRLS1)

Linked pathways
Glycolysis via Dihydroxyacetone phosphate

Proteins
Phosphatidate cytidylyltransferase 2 (CDS2, O95674); Cardiolipin synthase (CRLS1, Q9UJA2); CDP-diacylglycerol--glycerol-3-phosphate 3-phosphatidyltransferase, mitochondrial (PGS1, Q32NB8); Glycerol-3-phosphate acyltransferase 1, mitochondrial (GPAM, Q9HCL2); Glycerol-3-phosphate dehydrogenase [NAD(+)], cytoplasmic (GPD1, P21695); Phosphatidylglycerophosphatase and protein-tyrosine phosphatase 1 (PTPMT1, Q8WUK0); 1-acyl-sn-glycerol-3-phosphate acyltransferase epsilon (AGPAT5, Q9NUQ2)

Metabolites
Anteisotridecanoyl-CoA; CDP-DG(a-13:0/i-16:0); CDP-DG(i-21:0/a-13:0); CL(a-13:0/i-16:0/i-21:0/a-13:0); Coenzyme A; Cytidine monophosphate; Cytidine triphosphate; Dihydroxyacetone phosphate; Glycerol 3-phosphate; Hydrogen Ion; Isohexadecanoyl-CoA; LPA(a-13:0/0:0); NAD; NADH; PA(a-13:0/i-16:0); PG(a-13:0/i-16:0); PGP(a-13:0/i-16:0); Phosphate; Pyrophosphate; Water

Summary
Cardiolipin (CL) is an important component of the inner mitochondrial membrane where it constitutes about 20% of the total lipid composition. It is essential for the optimal function of numerous enzymes that are involved in mitochondrial energy metabolism. (Wikipedia) Cardiolipin biosynthesis occurs mainly in the mitochondria, but there also exists an alternative synthesis route for CDP-diacylglycerol that takes place in the endoplasmic reticulum. This second route may supplement this pathway. All membrane-localized enzymes are coloured dark green in the image. First, dihydroxyacetone phosphate (or glycerone phosphate) from glycolysis is used by the cytosolic enzyme glycerol-3-phosphate dehydrogenase [NAD(+)] to synthesize sn-glycerol 3-phosphate. Second, the mitochondrial outer membrane enzyme glycerol-3-phosphate acyltransferase esterifies an acyl-group to the sn-1 position of sn-glycerol 3-phosphate to form 1-acyl-sn-glycerol 3-phosphate (lysophosphatidic acid or LPA). Third, the enzyme 1-acyl-sn-glycerol-3-phosphate acyltransferase converts LPA into phosphatidic acid (PA or 1,2-diacyl-sn-glycerol 3-phosphate) by esterifying an acyl-group to the sn-2 position of the glycerol backbone. PA is then transferred to the inner mitochondrial membrane to continue cardiolipin synthesis. Fourth, magnesium-dependent phosphatidate cytidylyltransferase catalyzes the conversion of PA into CDP-diacylglycerol. Fifth, CDP-diacylglycerol--glycerol-3-phosphate 3-phosphatidyltransferase synthesizes phosphatidylglycerophosphate (PGP). Sixth, phosphatidylglycerophosphatase and protein-tyrosine phosphatase dephosphorylates PGP to form phosphatidylglycerol (PG). Last, cardiolipin synthase catalyzes the synthesis of cardiolipin by transferring a phosphatidyl group from a second CDP-diacylglycerol to PG. It requires a divalent metal cation cofactor. Newly synthesized cardiolipins undergo remodeling, a process carried out by the enzyme tafazzin. A mutated tafazzin gene disrupts this post-synthetic remodeling and causes Barth syndrome (BTHS), an X-linked human disease (PMID: 16973164). BTHS patients seem to lack acyl specificity and consequently, many potential cardiolipin species can exist (PMID: 16226238).

References
PMID 16678169, PMID 21173190, PMID 22409430, PMID 18238778, PMID 16460752, PMID 24549054, PMID 7772607, PMID 14702039, PMID 17974005